A KEGG organism pathway
Organism: Serratia sp. UGAL515B_01 (Prokaryotes > Bacteria > Enterobacteria > Serratia)
Projected from a reference pathway through KEGG orthologs, so not all of it need apply to this organism.
Only part of this genome's gene assignments is listed here.

## Genes
sbcB (OK023_09530): exodeoxyribonuclease I [K01141; EC 3.1.11.1]
ligA (OK023_10750): DNA ligase (NAD+) [K01972; EC 6.5.1.2]
dnaE (OK023_11965): DNA polymerase III subunit alpha [K02337; EC 2.7.7.7]
dnaN (OK023_17530): DNA polymerase III subunit beta [K02338; EC 2.7.7.7]
dnaQ (OK023_14170): DNA polymerase III subunit epsilon [K02342; EC 2.7.7.7]
dnaX (OK023_13075): DNA polymerase III subunit gamma/tau [K02343; EC 2.7.7.7]
mutS (OK023_13620): DNA mismatch repair protein MutS [K03555]
mutL (OK023_00725): DNA mismatch repair protein MutL [K03572]
mutH (OK023_12235): DNA mismatch repair protein MutH [K03573]
xseA (OK023_11315): exodeoxyribonuclease VII large subunit [K03601; EC 3.1.11.6]
xseB (OK023_13305): exodeoxyribonuclease VII small subunit [K03602; EC 3.1.11.6]
dam (OK023_16325): DNA adenine methylase [K06223; EC 2.1.1.72]
recJ (OK023_04555): single-stranded-DNA-specific exonuclease [K07462; EC 3.1.-.-]

The pathway described above: Mismatch repair - Serratia sp. UGAL515B_01
KEGG pathway seru03430
Class: Genetic Information Processing > Replication and repair
